# Metabolic pathways - Helicobacter cholecystus (part 3 of 4)
KEGG pathway hcl01100
Organism: Helicobacter cholecystus (Prokaryotes > Bacteria > Campylobacterota > Helicobacter)
The steps and any description are KEGG's general ones. This genome's genes are matched to them by orthology.

## C5 isoprenoid biosynthesis, non-mevalonate pathway (module M00096, partly present)
Step 7: 1-Hydroxy-2-methyl-2-butenyl 4-diphosphate <=> Isopentenyl diphosphate. 1-Hydroxy-2-methyl-2-butenyl 4-diphosphate + 2 Reduced ferredoxin + 2 H+ <=> Isopentenyl diphosphate + 2 Oxidized ferredoxin + H2O (R05884, EC 1.17.7.4). Catalysed by 4-hydroxy-3-methylbut-2-en-1-yl diphosphate reductase: lytB (NCTC13205_01278).
Step 8: Isopentenyl diphosphate <=> Dimethylallyl diphosphate. Reaction R01123. No gene is listed for this step.

## Valine/isoleucine biosynthesis, pyruvate => valine / 2-oxobutanoate => isoleucine (module M00019, partly present)
Step 1: Pyruvate <=> (S)-2-Acetolactate. Reaction R00226. No gene is listed for this step.
Step 2: (S)-2-Acetolactate <=> 3-Hydroxy-3-methyl-2-oxobutanoic acid (R05071, EC 1.1.1.86). Catalysed by ketol-acid reductoisomerase: ilvC (NCTC13205_00987).
Step 3: 3-Hydroxy-3-methyl-2-oxobutanoic acid => (R)-2,3-Dihydroxy-3-methylbutanoate. (R)-2,3-Dihydroxy-3-methylbutanoate + NADP+ <=> 3-Hydroxy-3-methyl-2-oxobutanoic acid + NADPH + H+ (R04440, EC 1.1.1.86). Catalysed by ketol-acid reductoisomerase: ilvC.
* Alternative to steps 2-3: (S)-2-Acetolactate => (R)-2,3-Dihydroxy-3-methylbutanoate. (R)-2,3-Dihydroxy-3-methylbutanoate + NADP+ <=> (S)-2-Acetolactate + NADPH + H+ (R04439, EC 1.1.1.86). Catalysed by ketol-acid reductoisomerase: ilvC.
Step 4: (R)-2,3-Dihydroxy-3-methylbutanoate <=> 3-Methyl-2-oxobutanoic acid. Reaction R04441. No gene is listed for this step.
Step 5: 3-Methyl-2-oxobutanoic acid <=> L-Valine. L-Valine + 2-Oxoglutarate <=> 3-Methyl-2-oxobutanoic acid + L-Glutamate (R01214, EC 2.6.1.42). Catalysed by branched-chain amino acid aminotransferase: ilvE (NCTC13205_00556).
Step 6: New starting compound: 2-Oxobutanoate <=> (S)-2-Aceto-2-hydroxybutanoate. Reaction R08648. No gene is listed for this step.
Step 7: (S)-2-Aceto-2-hydroxybutanoate <=> (R)-3-Hydroxy-3-methyl-2-oxopentanoate (R05069, EC 1.1.1.86). Catalysed by ketol-acid reductoisomerase: ilvC.
Step 8: (R)-3-Hydroxy-3-methyl-2-oxopentanoate => (R)-2,3-Dihydroxy-3-methylpentanoate. (R)-2,3-Dihydroxy-3-methylpentanoate + NADP+ <=> (R)-3-Hydroxy-3-methyl-2-oxopentanoate + NADPH + H+ (R05068, EC 1.1.1.86). Catalysed by ketol-acid reductoisomerase: ilvC.
Step 9: (R)-2,3-Dihydroxy-3-methylpentanoate <=> (S)-3-Methyl-2-oxopentanoic acid. Reaction R05070. No gene is listed for this step.
Step 10: (S)-3-Methyl-2-oxopentanoic acid <=> L-Isoleucine. L-Isoleucine + 2-Oxoglutarate <=> (S)-3-Methyl-2-oxopentanoic acid + L-Glutamate (R02199, EC 2.6.1.42). Catalysed by branched-chain amino acid aminotransferase: ilvE.

## Gluconeogenesis, oxaloacetate => fructose-6P (module M00003, partly present)
Step 1: Oxaloacetate <=> Phosphoenolpyruvate. Reaction R00431 or R00726 or R00341. No gene is listed for this step.
Step 2: Phosphoenolpyruvate <=> 2-Phospho-D-glycerate. 2-Phospho-D-glycerate <=> Phosphoenolpyruvate + H2O (R00658, EC 4.2.1.11). Catalysed by enolase 1/2/3: eno (NCTC13205_00097).
Step 3: 2-Phospho-D-glycerate <=> 3-Phospho-D-glycerate (R01518, EC 5.4.2.12). Catalysed by 2,3-bisphosphoglycerate-independent phosphoglycerate mutase: pgm (NCTC13205_01317).
Step 4: 3-Phospho-D-glycerate <=> 3-Phospho-D-glyceroyl phosphate. Reaction R01512 (pgk), as in step 2 of module M00165.
Step 5: 3-Phospho-D-glyceroyl phosphate <=> D-Glyceraldehyde 3-phosphate. Reaction R01061 (gap_2, gap), as in step 3 of module M00165.
Step 6: D-Glyceraldehyde 3-phosphate <=> Glycerone phosphate. Reaction R01015 (tpiA), as in step 4 of module M00165.
Step 7: Glycerone phosphate + D-Glyceraldehyde 3-phosphate <=> D-Fructose 1,6-bisphosphate. Reaction R01068 (fba), as in step 5 of module M00165.
Step 8: D-Fructose 1,6-bisphosphate <=> D-Fructose 6-phosphate. Reaction R00762 (fbp), as in step 6 of module M00165.

## Pentose phosphate pathway (Pentose phosphate cycle) (module M00004, partly present)
Step 1: beta-D-Glucose 6-phosphate <=> D-Glucono-1,5-lactone 6-phosphate. Reaction R02736 or R10907. No gene is listed for this step.
Step 2: D-Glucono-1,5-lactone 6-phosphate <=> 6-Phospho-D-gluconate. Reaction R02035. No gene is listed for this step.
Step 3: 6-Phospho-D-gluconate <=> D-Ribulose 5-phosphate. Reaction R01528 or R10221. No gene is listed for this step.
Step 4: D-Ribulose 5-phosphate <=> D-Xylulose 5-phosphate. Reaction R01529 (rep), as in step 4 of module M00007.
Step 5: From the product of step 3: D-Ribulose 5-phosphate <=> D-Ribose 5-phosphate. Reaction R01056 (rpiB), as in step 5 of module M00007.
Step 6: D-Ribose 5-phosphate + D-Xylulose 5-phosphate <=> Sedoheptulose 7-phosphate + D-Glyceraldehyde 3-phosphate. Reaction R01641 (tktA), as in step 3 of module M00007.
Step 7: Sedoheptulose 7-phosphate + D-Glyceraldehyde 3-phosphate <=> D-Erythrose 4-phosphate + D-Fructose 6-phosphate. Reaction R08575 (tal), as in step 2 of module M00007.
Step 8: D-Erythrose 4-phosphate + D-Xylulose 5-phosphate <=> D-Fructose 6-phosphate + D-Glyceraldehyde 3-phosphate. Reaction R01067 (tktA), as in step 1 of module M00007.
Step 9: D-Fructose 6-phosphate <=> alpha-D-Glucose 6-phosphate. alpha-D-Glucose 6-phosphate <=> D-Fructose 6-phosphate (R13199, EC 5.3.1.9). Catalysed by glucose-6-phosphate isomerase: pgi (NCTC13205_00292).
Step 10: alpha-D-Glucose 6-phosphate <=> beta-D-Glucose 6-phosphate (R02739, EC 5.3.1.9). Catalysed by glucose-6-phosphate isomerase: pgi.

## De novo pyrimidine biosynthesis, glutamine (+ PRPP) => UMP (module M00051, partly present)
Step 1: L-Glutamine <=> Carbamoyl phosphate. 2 ATP + L-Glutamine + HCO3- + H2O <=> 2 ADP + Orthophosphate + L-Glutamate + Carbamoyl phosphate (R00575, EC 6.3.5.5). Catalysed by carbamoyl-phosphate synthase large subunit: carB (NCTC13205_00063); carbamoyl-phosphate synthase small subunit: carA (NCTC13205_00314).
Step 2: Carbamoyl phosphate <=> N-Carbamoyl-L-aspartate. Carbamoyl phosphate + L-Aspartate <=> Orthophosphate + N-Carbamoyl-L-aspartate (R01397, EC 2.1.3.2). Catalysed by aspartate carbamoyltransferase catalytic subunit: pyrB (NCTC13205_00156).
Step 3: N-Carbamoyl-L-aspartate <=> (S)-Dihydroorotate. (S)-Dihydroorotate + H2O <=> N-Carbamoyl-L-aspartate (R01993, EC 3.5.2.3). Catalysed by dihydroorotase: pyrC (NCTC13205_00164), pyrC_1 (NCTC13205_00173).
Step 4: (S)-Dihydroorotate <=> Orotate. (S)-Dihydroorotate + Quinone <=> Orotate + Hydroquinone (R01868, EC 1.3.5.2). Catalysed by dihydroorotate dehydrogenase: pyrD (NCTC13205_01176).
Step 5: Orotate + 5-Phospho-alpha-D-ribose 1-diphosphate <=> Orotidine 5'-phosphate. Orotidine 5'-phosphate + Diphosphate <=> Orotate + 5-Phospho-alpha-D-ribose 1-diphosphate (R01870, EC 2.4.2.10). Catalysed by orotate phosphoribosyltransferase: pyrE (NCTC13205_00103).
Step 6: Orotidine 5'-phosphate <=> UMP. Orotidine 5'-phosphate <=> UMP + CO2 (R00965, EC 4.1.1.23). Catalysed by orotidine-5'-phosphate decarboxylase: pyrF (NCTC13205_00816).

## CMP-Pse5Ac7Ac biosynthesis, UDP-GlcNAc => CMP-Pse5Ac7Ac (module M01007, partly present)
Step 1: UDP-N-acetyl-alpha-D-glucosamine <=> UDP-2-acetamido-2,6-dideoxy-beta-L-arabino-hexos-4-ulose. UDP-N-acetyl-alpha-D-glucosamine <=> UDP-2-acetamido-2,6-dideoxy-beta-L-arabino-hexos-4-ulose + H2O (R09697, EC 4.2.1.115). Catalysed by UDP-N-acetylglucosamine 4,6-dehydratase: flaA1 (NCTC13205_00345).
Step 2: UDP-2-acetamido-2,6-dideoxy-beta-L-arabino-hexos-4-ulose <=> UDP-4-amino-4,6-dideoxy-N-acetyl-beta-L-altrosamine. UDP-4-amino-4,6-dideoxy-N-acetyl-beta-L-altrosamine + 2-Oxoglutarate <=> UDP-2-acetamido-2,6-dideoxy-beta-L-arabino-hexos-4-ulose + L-Glutamate (R09825, EC 2.6.1.92). Catalysed by UDP-4-amino-4,6-dideoxy-L-N-acetyl-beta-L-altrosamine transaminase: arnB_2 (NCTC13205_01305).
Step 3: UDP-4-amino-4,6-dideoxy-N-acetyl-beta-L-altrosamine <=> UDP-2,4-bis(acetamido)-2,4,6-trideoxy-beta-L-altropyranose. Reaction R09842. No gene is listed for this step.
Step 4: UDP-2,4-bis(acetamido)-2,4,6-trideoxy-beta-L-altropyranose <=> 2,4-Bis(acetamido)-2,4,6-trideoxy-beta-L-altropyranose. UDP-2,4-bis(acetamido)-2,4,6-trideoxy-beta-L-altropyranose + H2O <=> 2,4-Bis(acetamido)-2,4,6-trideoxy-beta-L-altropyranose + UDP (R09834, EC 3.6.1.57). Catalysed by UDP-2,4-diacetamido-2,4,6-trideoxy-beta-L-altropyranose hydrolase: NCTC13205_00367.
Step 5: 2,4-Bis(acetamido)-2,4,6-trideoxy-beta-L-altropyranose <=> Pseudaminic acid. 2,4-Bis(acetamido)-2,4,6-trideoxy-beta-L-altropyranose + Phosphoenolpyruvate + H2O <=> Pseudaminic acid + Orthophosphate (R09841, EC 2.5.1.97). Catalysed by pseudaminic acid synthase: spsE_1 (NCTC13205_00368).
Step 6: Pseudaminic acid <=> CMP-pseudaminic acid. Pseudaminic acid + CTP <=> CMP-pseudaminic acid + Diphosphate (R09843, EC 2.7.7.81). Catalysed by pseudaminic acid cytidylyltransferase: neuA (NCTC13205_00366).

## Pantothenate biosynthesis, valine/L-aspartate => pantothenate (module M00119, partly present)
Step 1: L-Valine <=> 3-Methyl-2-oxobutanoic acid. Reaction R01214 (ilvE), as in step 5 of module M00019.
Step 2: 3-Methyl-2-oxobutanoic acid <=> 2-Dehydropantoate. 5,10-Methylenetetrahydrofolate + 3-Methyl-2-oxobutanoic acid + H2O <=> Tetrahydrofolate + 2-Dehydropantoate (R01226, EC 2.1.2.11). Catalysed by 3-methyl-2-oxobutanoate hydroxymethyltransferase: panB (NCTC13205_01089).
Step 3: 2-Dehydropantoate <=> (R)-Pantoate. Reaction R02472. No gene is listed for this step.
Step 4: New starting compound: L-Aspartate <=> beta-Alanine. L-Aspartate <=> beta-Alanine + CO2 (R00489, EC 4.1.1.11). Catalysed by aspartate 1-decarboxylase: panD (NCTC13205_01256).
Step 5: (R)-Pantoate + beta-Alanine <=> Pantothenate. ATP + (R)-Pantoate + beta-Alanine <=> AMP + Diphosphate + Pantothenate (R02473, EC 6.3.2.1). Catalysed by pantoate--beta-alanine ligase: panC (NCTC13205_00817).

## Incomplete reductive citrate cycle, acetyl-CoA => oxoglutarate (module M00620, partly present)
Step 1: Acetyl-CoA <=> Pyruvate. 2 Reduced ferredoxin + Acetyl-CoA + CO2 + 2 H+ <=> 2 Oxidized ferredoxin + Pyruvate + CoA (R01196, EC 1.2.7.1, 1.2.7.11). Catalysed by pyruvate ferredoxin oxidoreductase alpha subunit: porA (NCTC13205_00227); pyruvate ferredoxin oxidoreductase beta subunit: porB (NCTC13205_00228); pyruvate ferredoxin oxidoreductase delta subunit: porD (NCTC13205_00226); pyruvate ferredoxin oxidoreductase gamma subunit: porC (NCTC13205_00225); 2-oxoglutarate/2-oxoacid ferredoxin oxidoreductase subunit alpha: oorA (NCTC13205_01158); 2-oxoglutarate/2-oxoacid ferredoxin oxidoreductase subunit beta: oorB (NCTC13205_01159).
Step 2: Pyruvate <=> Oxaloacetate. ATP + Pyruvate + HCO3- <=> ADP + Orthophosphate + Oxaloacetate (R00344, EC 6.4.1.1). Catalysed by pyruvate carboxylase subunit A: cfiB (NCTC13205_00774); pyruvate carboxylase subunit B: pycB (NCTC13205_00131).
Step 3: Oxaloacetate <=> (S)-Malate. Reaction R00342. No gene is listed for this step.
Step 4: (S)-Malate <=> Fumarate. (S)-Malate <=> Fumarate + H2O (R01082, EC 4.2.1.2). Catalysed by fumarate hydratase subunit alpha: fumA (NCTC13205_00704); fumarate hydratase subunit beta: fumB (NCTC13205_00702).
Step 5: Fumarate <=> Succinate. Reaction R10660. No gene is listed for this step.
Step 6: Succinate <=> Succinyl-CoA. Reaction R00405. No gene is listed for this step.
Step 7: Succinyl-CoA <=> 2-Oxoglutarate. 2 Reduced ferredoxin + Succinyl-CoA + CO2 + 2 H+ <=> 2 Oxidized ferredoxin + 2-Oxoglutarate + CoA (R01197, EC 1.2.7.11, 1.2.7.3). Catalysed by 2-oxoglutarate/2-oxoacid ferredoxin oxidoreductase subunit alpha: oorA; 2-oxoglutarate/2-oxoacid ferredoxin oxidoreductase subunit beta: oorB; 2-oxoglutarate ferredoxin oxidoreductase subunit delta: oorD (NCTC13205_01157); 2-oxoglutarate ferredoxin oxidoreductase subunit gamma: oorC (NCTC13205_01160).

## C1-unit interconversion, prokaryotes (module M00140, partly present)
Step 1: Tetrahydrofolate <=> 5,10-Methylenetetrahydrofolate. 5,10-Methylenetetrahydrofolate + Glycine + H2O <=> Tetrahydrofolate + L-Serine (R00945, EC 2.1.2.1). Catalysed by glycine hydroxymethyltransferase: glyA (NCTC13205_00447).
Step 2: 5,10-Methylenetetrahydrofolate <=> 5,10-Methenyltetrahydrofolate. 5,10-Methylenetetrahydrofolate + NADP+ <=> 5,10-Methenyltetrahydrofolate + NADPH (R01220, EC 1.5.1.5). Catalysed by methylenetetrahydrofolate dehydrogenase (NADP+) / methenyltetrahydrofolate cyclohydrolase: folD (NCTC13205_00807).
Step 3: 5,10-Methenyltetrahydrofolate <=> 10-Formyltetrahydrofolate. 5,10-Methenyltetrahydrofolate + H2O <=> 10-Formyltetrahydrofolate + H+ (R01655, EC 3.5.4.9). Catalysed by methylenetetrahydrofolate dehydrogenase (NADP+) / methenyltetrahydrofolate cyclohydrolase: folD.
Step 4: 10-Formyltetrahydrofolate <=> Tetrahydrofolate. Reaction R00943. No gene is listed for this step.

## GDP-D-Rha4N biosynthesis, Fru-6P => GDP-D-Rha4N (module M01006, partly present)
Step 1: D-Fructose 6-phosphate <=> D-Mannose 6-phosphate. Reaction R00772. No gene is listed for this step.
Step 2: D-Mannose 6-phosphate <=> D-Mannose 1-phosphate (R01818, EC 5.4.2.8). Catalysed by phosphomannomutase / phosphoglucomutase: glmM_1 (NCTC13205_00229).
Step 3: D-Mannose 1-phosphate <=> GDP-mannose. GTP + D-Mannose 1-phosphate <=> Diphosphate + GDP-mannose (R00885, EC 2.7.7.13). Catalysed by mannose-1-phosphate guanylyltransferase: manC (NCTC13205_00589).
Step 4: GDP-mannose <=> GDP-4-dehydro-6-deoxy-D-mannose. Reaction R00888 (gmd), as in step 1 of module M01016.
Step 5: GDP-4-dehydro-6-deoxy-D-mannose <=> GDP-4-amino-4,6-dideoxy-alpha-D-mannose. Reaction R10460. No gene is listed for this step.

## UDP-Glc biosynthesis, Glc => UDP-Glc (module M00549, partly present)
Step 1: alpha-D-Glucose <=> alpha-D-Glucose 6-phosphate. Reaction R01786 or R02189. No gene is listed for this step.
Step 2: alpha-D-Glucose 6-phosphate <=> D-Glucose 1-phosphate. D-Glucose 1-phosphate <=> alpha-D-Glucose 6-phosphate (R00959, EC 5.4.2.2). Catalysed by phosphomannomutase / phosphoglucomutase: glmM_1.
Step 3: D-Glucose 1-phosphate <=> UDP-glucose. UTP + D-Glucose 1-phosphate <=> Diphosphate + UDP-glucose (R00289, EC 2.7.7.9). Catalysed by UTP--glucose-1-phosphate uridylyltransferase: galU (NCTC13205_01343).

## CMP-Neu5Ac biosynthesis, bacteria, UDP-GlcNAc => CMP-Neu5Ac (module M00922, partly present)
Step 1: UDP-N-acetyl-alpha-D-glucosamine <=> N-Acetyl-D-mannosamine. UDP-N-acetyl-alpha-D-glucosamine + H2O <=> N-Acetyl-D-mannosamine + UDP (R00414, EC 3.2.1.183). Catalysed by UDP-N-acetylglucosamine 2-epimerase (hydrolysing): neuC (NCTC13205_00837).
Step 2: N-Acetyl-D-mannosamine <=> N-Acetylneuraminate. N-Acetylneuraminate + Orthophosphate <=> N-Acetyl-D-mannosamine + Phosphoenolpyruvate + H2O (R01804, EC 2.5.1.56). Catalysed by N-acetylneuraminate synthase: spsE_2 (NCTC13205_00838).
Step 3: N-Acetylneuraminate <=> CMP-N-acetylneuraminate. Reaction R01117. No gene is listed for this step.

## GDP-DDmanHep biosynthesis, sedoheptulose-7P => GDP-DDmanHep (module M01028, partly present)
Step 1: Sedoheptulose 7-phosphate <=> D-glycero-alpha-D-manno-Heptose 7-phosphate (R09769, EC 5.3.1.28). Catalysed by D-sedoheptulose 7-phosphate isomerase: gmhA.
Step 2: D-glycero-alpha-D-manno-Heptose 7-phosphate <=> D-glycero-alpha-D-manno-Heptose 1,7-bisphosphate. Reaction R09770. No gene is listed for this step.
Step 3: D-glycero-alpha-D-manno-Heptose 1,7-bisphosphate <=> D-glycero-alpha-D-manno-Heptose 1-phosphate. D-glycero-alpha-D-manno-Heptose 1,7-bisphosphate + H2O <=> D-glycero-alpha-D-manno-Heptose 1-phosphate + Orthophosphate (R09771, EC 3.1.3.83). Catalysed by D-glycero-D-manno-heptose 1,7-bisphosphate phosphatase: gmhB.
Step 4: D-glycero-alpha-D-manno-Heptose 1-phosphate <=> GDP-D-glycero-alpha-D-manno-heptose. Reaction R09772. No gene is listed for this step.

## CDP-Abe biosynthesis, Glc-1P => CDP-Abe (module M01030, partly present)
Step 1: D-Glucose 1-phosphate <=> CDP-glucose. CTP + D-Glucose 1-phosphate <=> Diphosphate + CDP-glucose (R00956, EC 2.7.7.33). Catalysed by glucose-1-phosphate cytidylyltransferase: rfbF (NCTC13205_00575).
Step 2: CDP-glucose <=> CDP-4-dehydro-6-deoxy-D-glucose. CDP-glucose <=> CDP-4-dehydro-6-deoxy-D-glucose + H2O (R02426, EC 4.2.1.45). Catalysed by CDP-glucose 4,6-dehydratase: rfbG (NCTC13205_00576).
Step 3: CDP-4-dehydro-6-deoxy-D-glucose <=> CDP-4-dehydro-3,6-dideoxy-D-glucose. Reaction R03391 or R03392. No gene is listed for this step.
Step 4: CDP-4-dehydro-3,6-dideoxy-D-glucose <=> CDP-abequose. Reaction R08711. No gene is listed for this step.

## Further reactions
* Succinate <=> Fumarate. Quinone + Succinate <=> Hydroquinone + Fumarate (R02164, EC 1.3.5.1). Catalysed by succinate dehydrogenase flavoprotein subunit: frdA (NCTC13205_00119); succinate dehydrogenase iron-sulfur subunit: frdB (NCTC13205_00120); succinate dehydrogenase subunit C: frdC (NCTC13205_00118).
* Acetyl-CoA <=> Pyruvate. Pyruvate + CoA + Oxidized flavodoxin <=> Acetyl-CoA + CO2 + Reduced flavodoxin (R10866, EC 1.2.8.1). Catalysed by pyruvate synthase (flavodoxin) subunit B: porB; pyruvate synthase (flavodoxin) subunit C: porC; pyruvate synthase (flavodoxin) subunit D: porD.
* Pyruvate <=> Phosphoenolpyruvate. ATP + Pyruvate + H2O <=> AMP + Phosphoenolpyruvate + Orthophosphate (R00199, EC 2.7.9.2). Catalysed by pyruvate, water dikinase: ppsA_1 (NCTC13205_00072).
* 2-Oxoglutarate <=> L-Glutamate. L-Glutamate + NADP+ + H2O <=> 2-Oxoglutarate + Ammonia + NADPH + H+ (R00248, EC 1.4.1.4). Catalysed by glutamate dehydrogenase (NADP+): gdhA (NCTC13205_01373).
* L-Methionine <=> S-Adenosyl-L-methionine. Orthophosphate + Diphosphate + S-Adenosyl-L-methionine <=> ATP + L-Methionine + H2O (R00177, EC 2.5.1.6). Catalysed by S-adenosylmethionine synthetase: metK (NCTC13205_01201).
* 5'-Methylthioadenosine <=> 5-Methylthio-D-ribose. 5'-Methylthioadenosine + H2O <=> Adenine + 5-Methylthio-D-ribose (R01401, EC 3.2.2.9). Catalysed by adenosylhomocysteine/aminodeoxyfutalosine nucleosidase: mtnN.
* trans-Anhydromevalonate 5-phosphate <=> Isopentenyl phosphate. trans-Anhydromevalonate 5-phosphate <=> Isopentenyl phosphate + CO2 (R12895, EC 4.1.1.126). Catalysed by flavin prenyltransferase: ubiD (NCTC13205_00925).
* 2-Phosphoglycolate <=> Glycolate. 2-Phosphoglycolate + H2O <=> Glycolate + Orthophosphate (R01334, EC 3.1.3.18). Catalysed by phosphoglycolate phosphatase: ppaX (NCTC13205_00224).
* Glycolate + Oxygen <=> Glyoxylate + Hydrogen peroxide (R00475, EC 1.1.3.15). Catalysed by glycolate dehydrogenase FAD-linked subunit: NCTC13205_01262.
* D-Ribulose 1-phosphate <=> Glycerone phosphate. D-Ribulose 1-phosphate <=> Glycerone phosphate + Glycolaldehyde (R12696, EC 4.1.2.17). Catalysed by L-fuculose-phosphate aldolase: NCTC13205_01375.
* Demethylmenaquinol <=> Menaquinol. Demethylmenaquinol + S-Adenosyl-L-methionine <=> Menaquinol + S-Adenosyl-L-homocysteine (R09736, EC 2.1.1.163). Catalysed by demethylmenaquinone methyltransferase / 2-methoxy-6-polyprenyl-1,4-benzoquinol methylase: ubiE (NCTC13205_00683).
* 4-Hydroxybenzoate + all-trans-Polyprenyl diphosphate <=> 4-Hydroxy-3-polyprenylbenzoate. all-trans-Polyprenyl diphosphate + 4-Hydroxybenzoate <=> 4-Hydroxy-3-polyprenylbenzoate + Diphosphate (R05000, EC 2.5.1.39). Catalysed by 4-hydroxybenzoate polyprenyltransferase: ubiA (NCTC13205_00484).
* 4-Hydroxy-3-polyprenylbenzoate <=> 2-Polyprenylphenol. 2-Polyprenylphenol + CO2 <=> 4-Hydroxy-3-polyprenylbenzoate (R04985, EC 4.1.1.98). Catalysed by 4-hydroxy-3-polyprenylbenzoate decarboxylase: yigC (NCTC13205_01169); flavin prenyltransferase: ubiD.
* 2-Methoxy-6-all-trans-polyprenyl-1,4-benzoquinol <=> 5-Methoxy-2-methyl-3-(all-trans-polyprenyl)benzene-1,4-diol. S-Adenosyl-L-methionine + 2-Methoxy-6-all-trans-polyprenyl-1,4-benzoquinol <=> S-Adenosyl-L-homocysteine + 5-Methoxy-2-methyl-3-(all-trans-polyprenyl)benzene-1,4-diol (R09737, EC 2.1.1.201). Catalysed by demethylmenaquinone methyltransferase / 2-methoxy-6-polyprenyl-1,4-benzoquinol methylase: ubiE.
* Coproporphyrin III <=> Fe-coproporphyrin III. Fe-coproporphyrin III + 2 H+ <=> Coproporphyrin III + Fe2+ (R11329, EC 4.99.1.9). Catalysed by protoporphyrin/coproporphyrin ferrochelatase: hemH.
* L-Leucine <=> 4-Methyl-2-oxopentanoate. L-Leucine + 2-Oxoglutarate <=> 4-Methyl-2-oxopentanoate + L-Glutamate (R01090, EC 2.6.1.42). Catalysed by branched-chain amino acid aminotransferase: ilvE.
* Oxaloacetate <=> L-Aspartate. L-Aspartate + 2-Oxoglutarate <=> Oxaloacetate + L-Glutamate (R00355, EC 2.6.1.1). Catalysed by aspartate aminotransferase: NCTC13205_00476.
* Anthraniloyl-CoA <=> 2-Methylquinolin-4-ol. Anthraniloyl-CoA + 2 Malonyl-CoA <=> 2-Methylquinolin-4-ol + 3 CO2 + 3 CoA (R12049, EC 2.3.1.-). Catalysed by acyl carrier protein: acpP (NCTC13205_01296).
* O-Phospho-4-hydroxy-L-threonine <=> 2-Amino-3-oxo-4-phosphonooxybutyrate. O-Phospho-4-hydroxy-L-threonine + NAD+ <=> 2-Amino-3-oxo-4-phosphonooxybutyrate + NADH + H+ (R05681, EC 1.1.1.262). Catalysed by 4-hydroxythreonine-4-phosphate dehydrogenase: pdxA (NCTC13205_00722).
* 2-Amino-3-oxo-4-phosphonooxybutyrate <=> 3-Amino-2-oxopropyl phosphate. 2-Amino-3-oxo-4-phosphonooxybutyrate <=> 3-Amino-2-oxopropyl phosphate + CO2 (R07406, EC 1.1.1.262). Catalysed by 4-hydroxythreonine-4-phosphate dehydrogenase: pdxA.
* 3-Amino-2-oxopropyl phosphate <=> Pyridoxine phosphate. 3-Amino-2-oxopropyl phosphate + 1-Deoxy-D-xylulose 5-phosphate <=> Pyridoxine phosphate + Orthophosphate + 2 H2O (R05838, EC 2.6.99.2). Catalysed by pyridoxine 5-phosphate synthase: pdxJ (NCTC13205_00721).
* IMP <=> Inosine. IMP + H2O <=> Inosine + Orthophosphate (R01126, EC 3.1.3.5). Catalysed by 5'/3'-nucleotidase: surE (NCTC13205_00207).
* AMP <=> Adenosine. AMP + H2O <=> Adenosine + Orthophosphate (R00183, EC 3.1.3.5). Catalysed by 5'/3'-nucleotidase: surE.
* Thiamine <=> Thiamin diphosphate. ATP + Thiamine <=> AMP + Thiamin diphosphate (R00619, EC 2.7.6.2). Catalysed by thiamine pyrophosphokinase: NCTC13205_00891.
* S-Adenosyl-L-homocysteine <=> S-Ribosyl-L-homocysteine. S-Adenosyl-L-homocysteine + H2O <=> S-Ribosyl-L-homocysteine + Adenine (R00194, EC 3.2.2.9). Catalysed by adenosylhomocysteine/aminodeoxyfutalosine nucleosidase: mtnN.
* N-Acetyl-D-mannosamine 6-phosphate <=> N-Acetylneuraminate 9-phosphate. N-Acetylneuraminate 9-phosphate + Orthophosphate <=> N-Acetyl-D-mannosamine 6-phosphate + Phosphoenolpyruvate + H2O (R04435, EC 2.5.1.56). Catalysed by N-acetylneuraminate synthase: spsE_2.
* 6-Amino-6-deoxyfutalosine <=> Futalosine. 6-Amino-6-deoxyfutalosine + H2O <=> Futalosine + Ammonia (R10695, EC 3.5.4.40). Catalysed by aminodeoxyfutalosine deaminase: NCTC13205_00171.
* Ammonia <=> L-Glutamine. ATP + L-Glutamate + Ammonia <=> ADP + Orthophosphate + L-Glutamine (R00253, EC 6.3.1.2). Catalysed by glutamine synthetase: glnA (NCTC13205_00182).
* L-Tyrosine <=> 3-(4-Hydroxyphenyl)pyruvate. L-Tyrosine + 2-Oxoglutarate <=> 3-(4-Hydroxyphenyl)pyruvate + L-Glutamate (R00734, EC 2.6.1.1). Catalysed by aspartate aminotransferase: NCTC13205_00476.
* 1-Dephospho-KDO2-lipid A <=> 1-PEtN-KDO2-lipid A. Phosphatidylethanolamine + 1-Dephospho-KDO2-lipid A <=> Diacylglycerol + 1-PEtN-KDO2-lipid A (R12202, EC 2.7.8.43). Catalysed by lipid A ethanolaminephosphotransferase: eptA (NCTC13205_00719).
* 4'-Dephosphorylated 1-PEtN-KDO-lipid A <=> H. pylori KDO-lipid A. 4'-Dephosphorylated 1-PEtN-KDO-lipid A + H2O <=> H. pylori KDO-lipid A + (R)-3-(Tetradecanoyloxy)hexadecanoic acid (R12204, EC 3.1.1.-). Catalysed by lipid A 3-O-deacylase: NCTC13205_00380.
* L-Serine <=> Pyruvate. L-Serine <=> Pyruvate + Ammonia (R00220, EC 4.3.1.17). Catalysed by L-serine dehydratase: tdcG (NCTC13205_00471).
* 8-Amino-7-(carboxyamino)nonanoate <=> Dethiobiotin. 8-Amino-7-(carboxyamino)nonanoate + ATP <=> Dethiobiotin + ADP + Orthophosphate (R12934, EC 6.3.3.3). Catalysed by dethiobiotin synthetase: bioD.
* L-Arginine <=> Agmatine. L-Arginine <=> Agmatine + CO2 (R00566, EC 4.1.1.19). Catalysed by arginine decarboxylase: speA (NCTC13205_01050).
* (S)-Malate <=> Pyruvate + CO2. (S)-Malate + NADP+ <=> Pyruvate + CO2 + NADPH + H+ (R00216, EC 1.1.1.40). Catalysed by malate dehydrogenase (oxaloacetate-decarboxylating)(NADP+): maeB (NCTC13205_00140).
* Sulfate <=> Adenylyl sulfate. ATP + Sulfate <=> Diphosphate + Adenylyl sulfate (R00529, EC 2.7.7.4). Catalysed by sulfate adenylyltransferase: NCTC13205_00022.
* UDP-alpha-D-galactose <=> UDP-glucose. UDP-glucose <=> UDP-alpha-D-galactose (R00291, EC 5.1.3.2). Catalysed by UDP-glucose 4-epimerase: galE_1 (NCTC13205_00114).
* 1-Acyl-sn-glycerol 3-phosphate <=> Phosphatidate. Phosphatidate + CoA <=> 1-Acyl-sn-glycerol 3-phosphate + Acyl-CoA (R02241, EC 2.3.1.51). Catalysed by 1-acyl-sn-glycerol-3-phosphate acyltransferase: plsC (NCTC13205_00559).
* dTDP-4-oxo-6-deoxy-D-glucose <=> dTDP-4-dehydro-beta-L-rhamnose (R06514, EC 5.1.3.13). Catalysed by dTDP-4-dehydrorhamnose 3,5-epimerase: rfbC (NCTC13205_00577).
* (S)-1-Pyrroline-5-carboxylate <=> L-Proline. L-Proline + NAD+ <=> (S)-1-Pyrroline-5-carboxylate + NADH + H+ (R01248, EC 1.5.1.2). Catalysed by pyrroline-5-carboxylate reductase: proC.
* GMP <=> Guanosine. GMP + H2O <=> Guanosine + Orthophosphate (R01227, EC 3.1.3.5). Catalysed by 5'/3'-nucleotidase: surE.
* UDP-N-acetyl-D-galactosamine <=> UDP-N-acetyl-D-galactosaminuronic acid. UDP-N-acetyl-D-galactosamine + 2 NAD+ + H2O <=> UDP-N-acetyl-D-galactosaminuronic acid + 2 NADH + 2 H+ (R06894, EC 1.1.1.-). Catalysed by UDP-N-acetyl-D-glucosamine/UDP-N-acetyl-D-galactosamine dehydrogenase: wbpO.
* Chorismate <=> Prephenate (R01715, EC 5.4.99.5). Catalysed by chorismate mutase: tyrA (NCTC13205_00013).
* Phenylpyruvate <=> L-Phenylalanine. L-Phenylalanine + 2-Oxoglutarate <=> Phenylpyruvate + L-Glutamate (R00694, EC 2.6.1.1). Catalysed by aspartate aminotransferase: NCTC13205_00476.
* N,N'-Diacetyllegionaminate <=> CMP-N,N'-diacetyllegionaminate. CTP + N,N'-Diacetyllegionaminate <=> CMP-N,N'-diacetyllegionaminate + Diphosphate (R10182, EC 2.7.7.82). Catalysed by CMP-N,N'-diacetyllegionaminic acid synthase: siaB (NCTC13205_00836).
* D-Glucose 1-phosphate <=> D-Glucose 6-phosphate (R08639, EC 5.4.2.2). Catalysed by phosphomannomutase / phosphoglucomutase: glmM_1.
* Ubiquinone + NADH + H+ => Ubiquinol + NAD+. Ubiquinone + NADH + H+ + 4 H+ <=> Ubiquinol + NAD+ + 4 H+ (R11945, EC 7.1.1.2). Catalysed by NADH-quinone oxidoreductase subunit F: NCTC13205_00688.
* D-Ribose 5-phosphate <=> 5-Phospho-alpha-D-ribose 1-diphosphate. ATP + D-Ribose 5-phosphate <=> AMP + 5-Phospho-alpha-D-ribose 1-diphosphate (R01049, EC 2.7.6.1). Catalysed by ribose-phosphate pyrophosphokinase: prsA (NCTC13205_01167).
* Malonyl-[acyl-carrier protein] + Hexadecanoyl-[acp] <=> 3-Oxostearoyl-[acp]. Hexadecanoyl-[acp] + Malonyl-[acyl-carrier protein] <=> 3-Oxostearoyl-[acp] + Acyl-carrier protein + CO2 (R07762, EC 2.3.1.179). Catalysed by 3-oxoacyl-[acyl-carrier-protein] synthase II: fabF.
* 3-Oxostearoyl-[acp] <=> (3R)-3-Hydroxyoctadecanoyl-[acyl-carrier protein]. 3-Oxostearoyl-[acp] + NADPH + H+ <=> (3R)-3-Hydroxyoctadecanoyl-[acyl-carrier protein] + NADP+ (R07763, EC 1.1.1.100). Catalysed by 3-oxoacyl-[acyl-carrier protein] reductase: fabG.
* (3R)-3-Hydroxyoctadecanoyl-[acyl-carrier protein] <=> (2E)-Octadecenoyl-[acp]. (3R)-3-Hydroxyoctadecanoyl-[acyl-carrier protein] <=> (2E)-Octadecenoyl-[acp] + H2O (R07764, EC 2.3.1.-, 4.2.1.-). Catalysed by 3-hydroxyacyl-[acyl-carrier-protein] dehydratase: fabZ.
* (2E)-Octadecenoyl-[acp] <=> Octadecanoyl-[acyl-carrier protein]. (2E)-Octadecenoyl-[acp] + NADH + H+ <=> Octadecanoyl-[acyl-carrier protein] + NAD+ (R07765, EC 1.3.1.9). Catalysed by enoyl-[acyl-carrier protein] reductase I: fabI.
* CoA <=> Acyl-carrier protein. CoA + Apo-[acyl-carrier protein] <=> Adenosine 3',5'-bisphosphate + Acyl-carrier protein (R01625, EC 2.7.8.7). Catalysed by holo-[acyl-carrier protein] synthase: acpS (NCTC13205_00528).
* Propanoyl-CoA <=> Propanoyl phosphate. Propanoyl-CoA + Orthophosphate <=> Propanoyl phosphate + CoA (R00921, EC 2.3.1.8). Catalysed by phosphate acetyltransferase: pta.
* Fumarate <=> L-Aspartate. L-Aspartate <=> Fumarate + Ammonia (R00490, EC 4.3.1.1). Catalysed by aspartate ammonia-lyase: aspA (NCTC13205_00888).
* L-Glutamate <=> L-Glutamine. L-Glutamine + H2O <=> L-Glutamate + Ammonia (R00256, EC 3.5.1.2, 6.3.5.5). Catalysed by carbamoyl-phosphate synthase large subunit: carB; carbamoyl-phosphate synthase small subunit: carA; phosphoribosylformylglycinamidine synthase subunit PurQ / glutaminase: purQ.
* 2-Oxoglutaramate <=> 2-Oxoglutarate. 2-Oxoglutaramate + H2O <=> 2-Oxoglutarate + Ammonia (R00269, EC 3.5.1.3). Catalysed by omega-amidase: NCTC13205_00210.
* L-Glutamate <=> D-Glutamate (R00260, EC 5.1.1.3). Catalysed by glutamate racemase: murI (NCTC13205_00504).
* (4R)-4-Hydroxy-2-oxoglutarate <=> L-erythro-4-Hydroxyglutamate. L-erythro-4-Hydroxyglutamate + 2-Oxoglutarate <=> (4R)-4-Hydroxy-2-oxoglutarate + L-Glutamate (R05052, EC 2.6.1.1). Catalysed by aspartate aminotransferase: NCTC13205_00476.
* Glyoxylate <=> Glycolate. Glycolate + Acceptor <=> Glyoxylate + Reduced acceptor (R00476, EC 1.1.99.14). Catalysed by glycolate dehydrogenase FAD-linked subunit: NCTC13205_01262.
* Pyruvate <=> (R)-Lactate. (R)-Lactate + Acceptor <=> Pyruvate + Reduced acceptor (R00297, EC 1.1.99.6). Catalysed by D-lactate dehydrogenase: dld (NCTC13205_00973).
* L-Cysteate <=> 3-Sulfopyruvate. L-Cysteate + 2-Oxoglutarate <=> 3-Sulfopyruvate + L-Glutamate (R02433, EC 2.6.1.1). Catalysed by aspartate aminotransferase: NCTC13205_00476.
* D-Alanine <=> D-Alanyl-D-alanine. ATP + 2 D-Alanine <=> ADP + Orthophosphate + D-Alanyl-D-alanine (R01150, EC 6.3.2.4). Catalysed by D-alanine-D-alanine ligase: ddl (NCTC13205_00132).
* Pyruvate <=> Mercaptopyruvate. Mercaptopyruvate + Thioredoxin <=> Hydrogen sulfide + Pyruvate + Thioredoxin disulfide (R03105, EC 2.8.1.2). Catalysed by thiosulfate/3-mercaptopyruvate sulfurtransferase: NCTC13205_00865.
* 3-Sulfinylpyruvate <=> 3-Sulfino-L-alanine. 3-Sulfino-L-alanine + 2-Oxoglutarate <=> 3-Sulfinylpyruvate + L-Glutamate (R02619, EC 2.6.1.1). Catalysed by aspartate aminotransferase: NCTC13205_00476.
* L-Cysteine + [Enzyme]-cysteine <=> [Enzyme]-S-sulfanylcysteine. [Enzyme]-cysteine + L-Cysteine <=> [Enzyme]-S-sulfanylcysteine + L-Alanine (R07460, EC 2.8.1.7). Catalysed by cysteine desulfurase: nifS_1 (NCTC13205_00259), nifS_2 (NCTC13205_01073).
